One subsystem of AGORA2 Salmonella enterica subsp enterica serovar Heidelberg str 41563, a genome-scale metabolic model of Salmonella enterica subsp enterica serovar Heidelberg str 41563, version 2.01: 7 reactions and 8 genes.

1. alpha-L-fucoside fucohydrolase
   alpha-L-Fucoside + H2O <-> L-fucose + alcohol  (cytosol)
   Genes: WP_000024778.1

2. CMP-N-acetylneuraminate:alpha-N-acetylneuraminyl-2,3-beta-D-galactoside alpha-2,8-N-acetylneuraminyltransferase
   CMP-N-acetyl-beta-neuraminate(2-) + alpha-N-acetylneuraminosyl-(2->3)-beta-D-galactosyl-(1->4)-beta-D-glucosylceramide(1-) <-> CMP + GD3 + H+  (cytosol)
   Genes: WP_000348076.1 or SEEH1563_RS34080

3. CMP-N-acetylneuraminate:alpha-N-acetylneuraminyl-2,3-beta-D-galactoside alpha-2,8-N-acetylneuraminyltransferase
   alpha-N-Acetylneuraminyl-2,3-beta-D-galactosyl-R + CMP-N-acetyl-beta-neuraminate(2-) <-> alpha-N-Acetylneuraminyl-2,8-alpha-N-acetylneuraminyl-2,3-beta-D- galactosyl-R + CMP + H+  (cytosol)
   Genes: WP_000348076.1 or SEEH1563_RS34080

4. Acylneuraminyl hydrolase
   N-acetylneuraminate + GT1b <-> GQ1 + H2O  (cytosol)
   Genes: WP_000871543.1 or SEEH1563_RS40515

5. Acylneuraminyl hydrolase
   N-acetylneuraminate + D-galactosyl-N-acylsphingosine + H+ <-> N-Acetylneuraminyl-Galactosylceramide + H2O  (cytosol)
   Genes: SEEH1563_RS40515 or WP_000871543.1

6. Dolichyl-beta-D-mannosyl-phosphate dolichylphosphohydrolase
   Dolichyl phosphate D-mannose, human liver homolog + 10 H2O <-> dolichyl phosphate(2-) + 10 H+ + 10 D-Mannose  (cytosol)
   Genes: WP_000595626.1

7. UDP-alpha-D-galactose:D-galactosyl-(1->4)-beta-D-glucosyl-R 3-beta-galactosyltransferase
   D-Galactosyl-1,4-beta-D-glucosyl-R + UDP-D-galactose(2-) <-> D-Galactosyl-1,3-beta-D-galactosyl-1,4-beta-D-glucosyl-R + H+ + UDP  (cytosol)
   Genes: SEEH1563_RS44310 or WP_000741216.1

Genes: WP_000024778.1, WP_000348076.1, SEEH1563_RS34080, WP_000871543.1, SEEH1563_RS40515, WP_000595626.1, SEEH1563_RS44310, WP_000741216.1

Subsystem: N-glycan degradation